BiGGr 562_13783: Transport, Inner Membrane (part 2 of 3)
Organism: Escherichia coli (genome 562.13783)
365 reactions and 290 genes.
The model file names no subsystems; reactions are grouped by the subsystem or pathway that their identifiers have in BiGG, VMH, KEGG or MetaCyc, so a group may be only a fragment of its pathway.

142. trehalose transport via PEP:Pyr PTS (periplasm) (TREptspp), EC 2.7.1.69
   phosphonatoenolpyruvate [cytosol] + alpha,alpha-trehalose [periplasm] → pyruvate [cytosol] + alpha,alpha-trehalose 6-phosphate(2-) [cytosol]
   Genes: JHIPOGAN_04627 and JHIPOGAN_00962 and JHIPOGAN_04626 and JHIPOGAN_04625

143. D-xylose transport via ABC system (periplasm) (XYLabcpp)
   ATP(4-) [cytosol] + H2O [cytosol] + D-xylopyranose [periplasm] → ADP(3-) [cytosol] + hydron [cytosol] + phosphate [cytosol] + D-xylopyranose [cytosol]
   Genes: JHIPOGAN_01733 and JHIPOGAN_01735 and JHIPOGAN_01734

144. Cob(1)alamin transport via ABC system (periplasm) (CBL1abcpp), EC 3.6.3.33
   ATP(4-) [cytosol] + cob(I)alamin(1-) [periplasm] + H2O [cytosol] → ADP(3-) [cytosol] + cob(I)alamin(1-) [cytosol] + hydron [cytosol] + phosphate [cytosol]
   Genes: JHIPOGAN_03693 and JHIPOGAN_00657 and JHIPOGAN_03695

145. N-Acetyl-D-glucosamine transport via PEP:Pyr PTS  (periplasm) (ACGAptspp)
   N-acetyl-D-glucosamine [periplasm] + phosphonatoenolpyruvate [cytosol] → N-acetyl-D-glucosamine 6-phosphate(2-) [cytosol] + pyruvate [cytosol]
   Genes: (JHIPOGAN_04626 and JHIPOGAN_04627 and JHIPOGAN_04625 and JHIPOGAN_02915) or (JHIPOGAN_04625 and JHIPOGAN_04626 and JHIPOGAN_00129)

146. N-acetyl-D-mannosamine transport via PTS  (periplasm) (ACMANAptspp)
   N-acetyl-D-mannosamine [periplasm] + phosphonatoenolpyruvate [cytosol] → N-acetyl-D-mannopyranosamine 6-phosphate(2-) [cytosol] + pyruvate [cytosol]
   Genes: JHIPOGAN_04625 and JHIPOGAN_03842 and JHIPOGAN_04626 and JHIPOGAN_03841 and JHIPOGAN_03843

147. M-diaminopimelic acid ABC transport (periplasm) (DAPabcpp)
   meso-2,6-diaminopimelic acid dizwitterion [periplasm] + ATP(4-) [cytosol] + H2O [cytosol] → meso-2,6-diaminopimelic acid dizwitterion [cytosol] + ADP(3-) [cytosol] + hydron [cytosol] + phosphate [cytosol]

148. Na+/Acetate symport (periplasm) (ACt4pp)
   acetate [periplasm] + sodium(1+) [periplasm] → acetate [cytosol] + sodium(1+) [cytosol]
   Genes: JHIPOGAN_01214

149. Dihydroxyacetone transport via facilitated diffusion (periplasm) (DHAtpp)
   dihydroxyacetone [periplasm] ⇌ dihydroxyacetone [cytosol]

150. D-allose transport via ABC system (periplasm) (ALLabcpp)
   aldehydo-D-allose [periplasm] + ATP(4-) [cytosol] + H2O [cytosol] → ADP(3-) [cytosol] + aldehydo-D-allose [cytosol] + hydron [cytosol] + phosphate [cytosol]
   Genes: JHIPOGAN_01192 and JHIPOGAN_01190 and JHIPOGAN_01193

151. L-ascorbate transport via PEP:Pyr PTS (periplasm) (__Ecoli_panGEMs__ASCBptspp)
   L-ascorbic acid [periplasm] + phosphonatoenolpyruvate [cytosol] → L-ascorbate-6-phosphate [cytosol] + pyruvate [cytosol]
   Genes: JHIPOGAN_01011 and JHIPOGAN_01013 and JHIPOGAN_04625 and JHIPOGAN_04626 and JHIPOGAN_01012

152. L-aspartate transport via ABC system (periplasm) (ASPabcpp), EC 3.6.3.21
   L-aspartate(1-) [periplasm] + ATP(4-) [cytosol] + H2O [cytosol] → ADP(3-) [cytosol] + L-aspartate(1-) [cytosol] + hydron [cytosol] + phosphate [cytosol]
   Genes: JHIPOGAN_00150 and JHIPOGAN_00152 and JHIPOGAN_00149 and JHIPOGAN_00151

153. Hypoxanthine transport (periplasm) (HYXNtpp)
   hypoxanthine [periplasm] ⇌ hypoxanthine [cytosol]
   Genes: JHIPOGAN_01218 or JHIPOGAN_02473

154. Nicotinic acid uptake (periplasm) (NACtpp)
   nicotinate [periplasm] → nicotinate [cytosol]

155. Carnitine/butyrobetaine antiporter (periplasm) (CRNt7pp)
   (R)-carnitine [periplasm] + 4-(trimethylammonio)butanoate [cytosol] → (R)-carnitine [cytosol] + 4-(trimethylammonio)butanoate [periplasm]
   Genes: JHIPOGAN_00770

156. D-fructose transport via PEP:Pyr PTS (periplasm) (FRUptspp)
   beta-D-fructofuranose [periplasm] + phosphonatoenolpyruvate [cytosol] → beta-D-fructofuranose 1-phosphate(2-) [cytosol] + pyruvate [cytosol]
   Genes: JHIPOGAN_04625 and JHIPOGAN_04339 and JHIPOGAN_04341 and JHIPOGAN_04626

157. D-sorbitol transport via PEP:Pyr PTS (periplasm) (SBTptspp)
   phosphonatoenolpyruvate [cytosol] + D-glucitol [periplasm] → pyruvate [cytosol] + D-glucitol 6-phosphate(2-) [cytosol]
   Genes: JHIPOGAN_04626 and JHIPOGAN_02699 and JHIPOGAN_02700 and JHIPOGAN_02701 and JHIPOGAN_04625

158. butanesulfonate transport via ABC system (periplasm) (BUTSO3abcpp)
   ATP(4-) [cytosol] + butane-1-sulfonate [periplasm] + H2O [cytosol] → ADP(3-) [cytosol] + butane-1-sulfonate [cytosol] + hydron [cytosol] + phosphate [cytosol]
   Genes: (JHIPOGAN_05032 and JHIPOGAN_05033 and JHIPOGAN_05030) or (JHIPOGAN_00467 and JHIPOGAN_00468 and JHIPOGAN_00466)

159. ethanesulfonate transport via ABC system (periplasm) (ETHSO3abcpp)
   ATP(4-) [cytosol] + ethanesulfonate [periplasm] + H2O [cytosol] → ADP(3-) [cytosol] + ethanesulfonate [cytosol] + hydron [cytosol] + phosphate [cytosol]
   Genes: JHIPOGAN_05032 and JHIPOGAN_05033 and JHIPOGAN_05030

160. sulfoacetate transport via ABC system (periplasm) (SULFACabcpp)
   ATP(4-) [cytosol] + H2O [cytosol] + sulfonatoacetate [periplasm] → ADP(3-) [cytosol] + hydron [cytosol] + phosphate [cytosol] + sulfonatoacetate [cytosol]
   Genes: JHIPOGAN_05032 and JHIPOGAN_05033 and JHIPOGAN_05030

161. protoheme transport via ABC system (periplasm) (PHEMEabcpp), EC 3.6.3.41
   ATP(4-) [cytosol] + H2O [cytosol] + ferroheme b(2-) [cytosol] → ADP(3-) [cytosol] + hydron [cytosol] + ferroheme b(2-) [periplasm] + phosphate [cytosol]
   Genes: JHIPOGAN_04370 and JHIPOGAN_04371 and JHIPOGAN_04369 and JHIPOGAN_04372 and JHIPOGAN_04373

162. L-methionine S-oxide transport via ABC system (periplasm) (METSOX1abcpp)
   ATP(4-) [cytosol] + H2O [cytosol] + L-methionine (S)-S-oxide [periplasm] → ADP(3-) [cytosol] + hydron [cytosol] + L-methionine (S)-S-oxide [cytosol] + phosphate [cytosol]

163. isethionate transport via ABC system (periplasm) (ISETACabcpp)
   ATP(4-) [cytosol] + H2O [cytosol] + isethionate [periplasm] → ADP(3-) [cytosol] + hydron [cytosol] + isethionate [cytosol] + phosphate [cytosol]
   Genes: (JHIPOGAN_00468 and JHIPOGAN_00467 and JHIPOGAN_00466) or (JHIPOGAN_05033 and JHIPOGAN_05032 and JHIPOGAN_05030)

164. Na+/myo-inositol symporter (periplasm) (INOSTt4pp)
   myo-inositol [periplasm] + sodium(1+) [periplasm] → myo-inositol [cytosol] + sodium(1+) [cytosol]
   Genes: JHIPOGAN_01619

165. L-methionine R-oxide transport via ABC system (periplasm) (METSOX2abcpp)
   ATP(4-) [cytosol] + H2O [cytosol] + L-methionine (R)-S-oxide [periplasm] → ADP(3-) [cytosol] + hydron [cytosol] + L-methionine (R)-S-oxide [cytosol] + phosphate [cytosol]

166. methanesulfonate transport via ABC system (periplasm) (MSO3abcpp)
   ATP(4-) [cytosol] + H2O [cytosol] + methanesulfonate [periplasm] → ADP(3-) [cytosol] + hydron [cytosol] + methanesulfonate [cytosol] + phosphate [cytosol]
   Genes: JHIPOGAN_05033 and JHIPOGAN_05030 and JHIPOGAN_05032

167. maltose transport via ABC system (periplasm) (MALTabcpp), EC 3.6.3.19
   ATP(4-) [cytosol] + H2O [cytosol] + maltose [periplasm] → ADP(3-) [cytosol] + hydron [cytosol] + maltose [cytosol] + phosphate [cytosol]
   Genes: JHIPOGAN_01252 and JHIPOGAN_01249 and JHIPOGAN_01253 and JHIPOGAN_01251

168. Maltohexaose transport via ABC system (periplasm) (__Ecoli_panGEMs__MALTHXabcpp)
   Maltohexaose [periplasm] + ATP(4-) [cytosol] + H2O [cytosol] → Maltohexaose [cytosol] + ADP(3-) [cytosol] + hydron [cytosol] + phosphate [cytosol]
   Genes: JHIPOGAN_01251 and JHIPOGAN_01253 and JHIPOGAN_01252 and JHIPOGAN_01249

169. Maltopentaose transport via ABC system (periplasm) (__Ecoli_panGEMs__MALTPTabcpp)
   Maltopentaose [periplasm] + ATP(4-) [cytosol] + H2O [cytosol] → Maltopentaose [cytosol] + ADP(3-) [cytosol] + hydron [cytosol] + phosphate [cytosol]
   Genes: JHIPOGAN_01249 and JHIPOGAN_01253 and JHIPOGAN_01252 and JHIPOGAN_01251

170. Maltotriose transport via ABC system (periplasm) (__Ecoli_panGEMs__MALTTRabcpp)
   Maltotriose [periplasm] + ATP(4-) [cytosol] + H2O [cytosol] → Maltotriose [cytosol] + ADP(3-) [cytosol] + hydron [cytosol] + phosphate [cytosol]
   Genes: JHIPOGAN_01251 and JHIPOGAN_01249 and JHIPOGAN_01252 and JHIPOGAN_01253

171. Maltotetraose transport via ABC system (periplasm) (__Ecoli_panGEMs__MALTTTRabcpp)
   Maltotetraose [periplasm] + ATP(4-) [cytosol] + H2O [cytosol] → Maltotetraose [cytosol] + ADP(3-) [cytosol] + hydron [cytosol] + phosphate [cytosol]
   Genes: JHIPOGAN_01252 and JHIPOGAN_01253 and JHIPOGAN_01251 and JHIPOGAN_01249

172. Mannose-6-phosphate transport via phosphate antiport (periplasm) (MAN6Pt6_2pp)
   alpha-D-mannose 6-phosphate(2-) [periplasm] + 2 phosphate [cytosol] → alpha-D-mannose 6-phosphate(2-) [cytosol] + 2 phosphate [periplasm]
   Genes: JHIPOGAN_01633

173. Coprogen transport via ABC system (periplasm) (__Ecoli_panGEMs__CPGNabcpp)
   Coprogen [periplasm] + ATP(4-) [cytosol] + H2O [cytosol] → Coprogen [cytosol] + ADP(3-) [cytosol] + hydron [cytosol] + phosphate [cytosol]
   Genes: JHIPOGAN_00664 and JHIPOGAN_00662 and JHIPOGAN_00663

174. 2-O-alpha-mannosyl-D-glycerate transport via PEP:Pyr PTS (periplasm) (MANGLYCptspp)
   2-(alpha-D-mannosyl)-D-glycerate [periplasm] + phosphonatoenolpyruvate [cytosol] → 2-O-(6-phospho-alpha-D-mannosyl)-D-glycerate [cytosol] + pyruvate [cytosol]
   Genes: JHIPOGAN_04625 and JHIPOGAN_00075 and JHIPOGAN_04626

175. Cobinamide transport via ABC system (uptake, periplasm) (CBIuabcpp), EC 3.6.3.33
   ATP(4-) [cytosol] + cobinamide [periplasm] + H2O [cytosol] → ADP(3-) [cytosol] + cobinamide [cytosol] + hydron [cytosol] + phosphate [cytosol]
   Genes: JHIPOGAN_03695 and JHIPOGAN_00657 and JHIPOGAN_03693

176. mannitol transport via PEP:Pyr PTS (periplasm) (MNLptspp)
   D-mannitol [periplasm] + phosphonatoenolpyruvate [cytosol] → D-mannitol 1-phosphate(2-) [cytosol] + pyruvate [cytosol]
   Genes: (JHIPOGAN_04625 and JHIPOGAN_01703 and JHIPOGAN_04626) or (JHIPOGAN_04625 and JHIPOGAN_02418 and JHIPOGAN_02419 and JHIPOGAN_04626) or (JHIPOGAN_04625 and JHIPOGAN_02699 and JHIPOGAN_02701 and JHIPOGAN_02700 and JHIPOGAN_04626)

177. NMN permease (periplasm) (NMNPtpp)
   NMN(-) [periplasm] → NMN(-) [cytosol]
   Genes: JHIPOGAN_00053

178. Pantothenate sodium symporter (periplasm) (PNTOt4pp)
   sodium(1+) [periplasm] + (R)-pantothenate [periplasm] → sodium(1+) [cytosol] + (R)-pantothenate [cytosol]
   Genes: JHIPOGAN_02051

179. D-methionine transport via ABC system (periplasm) (__Ecoli_panGEMs__METDabcpp)
   D-Methionine [periplasm] + ATP(4-) [cytosol] + H2O [cytosol] → D-Methionine [cytosol] + ADP(3-) [cytosol] + hydron [cytosol] + phosphate [cytosol]
   Genes: JHIPOGAN_00617 and JHIPOGAN_00616 and JHIPOGAN_00618

180. L-proline transport via ABC system (periplasm) (PROabcpp)
   ATP(4-) [cytosol] + H2O [cytosol] + L-proline [periplasm] → ADP(3-) [cytosol] + hydron [cytosol] + phosphate [cytosol] + L-proline [cytosol]
   Genes: JHIPOGAN_02726 and JHIPOGAN_02725 and JHIPOGAN_02724

181. Na+/Proline-L symporter (periplasm) (PROt4pp)
   sodium(1+) [periplasm] + L-proline [periplasm] → sodium(1+) [cytosol] + L-proline [cytosol]
   Genes: JHIPOGAN_02833

182. putrescine transport via ABC system (periplasm) (PTRCabcpp), EC 3.6.3.31
   ATP(4-) [cytosol] + H2O [cytosol] + 1,4-butanediammonium [periplasm] → ADP(3-) [cytosol] + hydron [cytosol] + phosphate [cytosol] + 1,4-butanediammonium [cytosol]
   Genes: (JHIPOGAN_05114 and JHIPOGAN_05113 and JHIPOGAN_05111 and JHIPOGAN_05112) or (JHIPOGAN_03363 and JHIPOGAN_03365 and JHIPOGAN_03364 and JHIPOGAN_03366) or (JHIPOGAN_03013 and JHIPOGAN_03014 and JHIPOGAN_02938 and JHIPOGAN_02937)

183. Adenosylcobalamin transport via ABC system (periplasm) (ADOCBLabcpp)
   cobamamide [periplasm] + ATP(4-) [cytosol] + H2O [cytosol] → cobamamide [cytosol] + ADP(3-) [cytosol] + hydron [cytosol] + phosphate [cytosol]
   Genes: JHIPOGAN_03693 and JHIPOGAN_00657 and JHIPOGAN_03695

184. L-carnitine transport via ABC system (periplasm) (CRNabcpp)
   ATP(4-) [cytosol] + (R)-carnitine [periplasm] + H2O [cytosol] → ADP(3-) [cytosol] + (R)-carnitine [cytosol] + hydron [cytosol] + phosphate [cytosol]
   Genes: JHIPOGAN_02724 and JHIPOGAN_02726 and JHIPOGAN_02725

185. crotonobetaine transport via ABC system (periplasm) (CTBTabcpp)
   ATP(4-) [cytosol] + (E)-4-(trimethylammonio)but-2-enoate [periplasm] + H2O [cytosol] → ADP(3-) [cytosol] + (E)-4-(trimethylammonio)but-2-enoate [cytosol] + hydron [cytosol] + phosphate [cytosol]
   Genes: JHIPOGAN_02725 and JHIPOGAN_02726 and JHIPOGAN_02724

186. D-ribose transport via ABC system (periplasm) (RIBabcpp), EC 3.6.3.17
   ATP(4-) [cytosol] + H2O [cytosol] + D-ribofuranose [periplasm] → ADP(3-) [cytosol] + hydron [cytosol] + phosphate [cytosol] + D-ribofuranose [cytosol]
   Genes: (JHIPOGAN_00972 and JHIPOGAN_00974 and JHIPOGAN_00973 and JHIPOGAN_00971) or (JHIPOGAN_01550 and JHIPOGAN_01549 and JHIPOGAN_01551 and JHIPOGAN_01552) or (JHIPOGAN_01190 and JHIPOGAN_01193 and JHIPOGAN_01192)

187. Glycerol-3-phosphate : phosphate antiporter (periplasm) (GLYC3Pt6pp)
   sn-glycerol 3-phosphate(2-) [periplasm] + phosphate [cytosol] → sn-glycerol 3-phosphate(2-) [cytosol] + phosphate [periplasm]
   Genes: JHIPOGAN_04406

188. glycolate transport via sodium symport (periplasm) (GLYCLTt4pp)
   glycolate [periplasm] + sodium(1+) [periplasm] → glycolate [cytosol] + sodium(1+) [cytosol]
   Genes: JHIPOGAN_01214

189. glycerol transport via channel (periplasm) (GLYCtpp)
   glycerol [cytosol] ⇌ glycerol [periplasm]
   Genes: JHIPOGAN_01368

190. H2O transport via diffusion (periplasm) (H2Otpp)
   H2O [periplasm] ⇌ H2O [cytosol]
   Genes: JHIPOGAN_05093

191. L-glutamine transport via ABC system (periplasm) (GLNabcpp), EC 3.6.3.21
   ATP(4-) [cytosol] + L-glutamine [periplasm] + H2O [cytosol] → ADP(3-) [cytosol] + L-glutamine [cytosol] + hydron [cytosol] + phosphate [cytosol]
   Genes: JHIPOGAN_05158 and JHIPOGAN_05160 and JHIPOGAN_05159

192. L-glutamate transport via ABC system (periplasm) (GLUabcpp), EC 3.6.3.21
   ATP(4-) [cytosol] + L-glutamate(1-) [periplasm] + H2O [cytosol] → ADP(3-) [cytosol] + L-glutamate(1-) [cytosol] + hydron [cytosol] + phosphate [cytosol]
   Genes: JHIPOGAN_00151 and JHIPOGAN_00149 and JHIPOGAN_00150 and JHIPOGAN_00152

193. L-histidine transport via ABC system (periplasm) (HISabcpp), EC 3.6.3.21
   ATP(4-) [cytosol] + H2O [cytosol] + L-histidine zwitterion [periplasm] → ADP(3-) [cytosol] + hydron [cytosol] + L-histidine zwitterion [cytosol] + phosphate [cytosol]
   Genes: JHIPOGAN_04468 and JHIPOGAN_04467 and JHIPOGAN_04469 and JHIPOGAN_04470

194. Na+/glutamate symport (periplasm) (GLUt4pp)
   L-glutamate(1-) [periplasm] + sodium(1+) [periplasm] → L-glutamate(1-) [cytosol] + sodium(1+) [cytosol]
   Genes: JHIPOGAN_01647

195. Glyceraldehyde facilitated diffusion (periplasm) (GLYALDtpp)
   D-glyceraldehyde [periplasm] ⇌ D-glyceraldehyde [cytosol]
   Genes: JHIPOGAN_01368

196. 1,4-alpha-D-glucan transport via ABC system (periplasm) (__Ecoli_panGEMs__14GLUCANabcpp)
   1,4-alpha-D-glucan [periplasm] + ATP(4-) [cytosol] + H2O [cytosol] → 1,4-alpha-D-glucan [cytosol] + ADP(3-) [cytosol] + hydron [cytosol] + phosphate [cytosol]
   Genes: JHIPOGAN_01253 and JHIPOGAN_01251 and JHIPOGAN_01249 and JHIPOGAN_01252

197. D-glucose transport via PEP:Pyr PTS (periplasm) (GLCptspp)
   D-glucopyranose [periplasm] + phosphonatoenolpyruvate [cytosol] → D-glucopyranose 6-phosphate(2-) [cytosol] + pyruvate [cytosol]
   Genes: (JHIPOGAN_03603 and JHIPOGAN_04625 and JHIPOGAN_04627 and JHIPOGAN_04626) or (JHIPOGAN_02915 and JHIPOGAN_04626 and JHIPOGAN_04625 and JHIPOGAN_04627) or (JHIPOGAN_03843 and JHIPOGAN_04625 and JHIPOGAN_03842 and JHIPOGAN_03841 and JHIPOGAN_04626)

198. Urea transport via facilitate diffusion (periplasm) (UREAtpp)
   carbamimidic acid [periplasm] ⇌ carbamimidic acid [cytosol]
   Genes: JHIPOGAN_01368

199. sn-Glycerol 3-phosphate transport via ABC system (periplasm) (GLYC3Pabcpp), EC 3.6.3.20
   ATP(4-) [cytosol] + sn-glycerol 3-phosphate(2-) [periplasm] + H2O [cytosol] → ADP(3-) [cytosol] + sn-glycerol 3-phosphate(2-) [cytosol] + hydron [cytosol] + phosphate [cytosol]
   Genes: JHIPOGAN_01872 and JHIPOGAN_01873 and JHIPOGAN_01871 and JHIPOGAN_01874

200. N-acetylmuramate transport via PEP:Pyr PTS (periplasm) (__Ecoli_panGEMs__ACMUMptspp)
   N-Acetylmuramate [periplasm] + phosphonatoenolpyruvate [cytosol] → N-acetyl-beta-muramate 6-phosphate [cytosol] + pyruvate [cytosol]
   Genes: JHIPOGAN_04627 and JHIPOGAN_04626 and JHIPOGAN_04625 and JHIPOGAN_04638

201. D-galactose transport via ABC system (periplasm) (GALabcpp), EC 3.6.3.17
   ATP(4-) [cytosol] + alpha-D-galactose [periplasm] + H2O [cytosol] → ADP(3-) [cytosol] + alpha-D-galactose [cytosol] + hydron [cytosol] + phosphate [cytosol]
   Genes: (JHIPOGAN_04320 and JHIPOGAN_04321 and JHIPOGAN_04322) or (JHIPOGAN_00974 and JHIPOGAN_00972 and JHIPOGAN_00973 and JHIPOGAN_00971)

202. Aerobactin transport via ABC system (periplasm) (__Ecoli_panGEMs__ARBTNabcpp)
   Aerobactin [periplasm] + ATP(4-) [cytosol] + H2O [cytosol] → Aerobactin [cytosol] + ADP(3-) [cytosol] + hydron [cytosol] + phosphate [cytosol]
   Genes: JHIPOGAN_00664 and JHIPOGAN_00662 and JHIPOGAN_00663

203. arsenite efflux via ATP hydrolysis (periplasm) (ASO3t8pp), EC 3.6.3.16
   arsenite(3-) [cytosol] + ATP(4-) [cytosol] + H2O [cytosol] → ADP(3-) [cytosol] + arsenite(3-) [periplasm] + hydron [cytosol] + phosphate [cytosol]
   Genes: JHIPOGAN_01814

204. cellobiose transport via PEP:Pyr PTS (CELBpts)
   cellobiose [extracellular space] + phosphonatoenolpyruvate [cytosol] → 6-phosphonato-beta-D-glucosyl-(1->4)-D-glucose(2-) [cytosol] + pyruvate [cytosol]
   Genes: (JHIPOGAN_02688 and JHIPOGAN_04626 and JHIPOGAN_04625) or (JHIPOGAN_04626 and (JHIPOGAN_03768 and JHIPOGAN_03767 and JHIPOGAN_03766) and JHIPOGAN_04625)

205. D-mannose transport via PEP:Pyr PTS (periplasm) (MANptspp)
   D-mannopyranose [periplasm] + phosphonatoenolpyruvate [cytosol] → alpha-D-mannose 6-phosphate(2-) [cytosol] + pyruvate [cytosol]
   Genes: JHIPOGAN_03843 and JHIPOGAN_03842 and JHIPOGAN_03841 and JHIPOGAN_04626 and JHIPOGAN_04625

206. maltose transport via PEP:Pyr PTS (periplasm) (MALTptspp)
   maltose [periplasm] + phosphonatoenolpyruvate [cytosol] → alpha-maltose 6'-phosphate(2-) [cytosol] + pyruvate [cytosol]
   Genes: JHIPOGAN_03603 and JHIPOGAN_04627 and JHIPOGAN_04625 and JHIPOGAN_04626

207. D-cysteine uptake via ABC system (periplasm) (CYSDabcpp)
   ATP(4-) [cytosol] + D-cysteine zwitterion [periplasm] + H2O [cytosol] → ADP(3-) [cytosol] + D-cysteine zwitterion [cytosol] + hydron [cytosol] + phosphate [cytosol]

208. D-glucose transport via ABC system (periplasm) (GLCabcpp), EC 3.6.3.17
   ATP(4-) [cytosol] + D-glucopyranose [periplasm] + H2O [cytosol] → ADP(3-) [cytosol] + D-glucopyranose [cytosol] + hydron [cytosol] + phosphate [cytosol]
   Genes: JHIPOGAN_04321 and JHIPOGAN_04320 and JHIPOGAN_04322

209. O-Acetyl-L-serine export via facilitated transport (ACSERtpp)
   O-acetyl-L-serine [cytosol] → O-acetyl-L-serine [periplasm]
   Genes: JHIPOGAN_04806 or JHIPOGAN_03468

210. 2-Acyl-sn-glycero-3-phosphoethanolamine (n-C12:0) transporter via facilitated diffusion (periplasm) (__Ecoli_panGEMs__2AGPE120tipp)
   2-Acyl-sn-glycero-3-phosphoethanolamine (n-C12:0) [periplasm] → 2-Acyl-sn-glycero-3-phosphoethanolamine (n-C12:0) [cytosol]
   Genes: JHIPOGAN_02532

211. sn-glycerol-3-phosphoglycerol transport via ABC system (periplasm) (G3PGabcpp)
   ATP(4-) [cytosol] + sn-glycero-3-phosphoglycerol(1-) [periplasm] + H2O [cytosol] → ADP(3-) [cytosol] + sn-glycero-3-phosphoglycerol(1-) [cytosol] + hydron [cytosol] + phosphate [cytosol]
   Genes: JHIPOGAN_01874 and JHIPOGAN_01873 and JHIPOGAN_01871 and JHIPOGAN_01872

212. sn-glycerol-3-phosphoethanolamine transport via ABC system (periplasm) (G3PIabcpp)
   ATP(4-) [cytosol] + 1-(sn-glycero-3-O-phosphonato)-1D-myo-inositol [periplasm] + H2O [cytosol] → ADP(3-) [cytosol] + 1-(sn-glycero-3-O-phosphonato)-1D-myo-inositol [cytosol] + hydron [cytosol] + phosphate [cytosol]
   Genes: JHIPOGAN_01874 and JHIPOGAN_01873 and JHIPOGAN_01871 and JHIPOGAN_01872

213. sn-glycerol-3-phosphoserine transport via ABC system (periplasm) (G3PSabcpp)
   ATP(4-) [cytosol] + sn-glycero-3-phosphoserine(1-) [periplasm] + H2O [cytosol] → ADP(3-) [cytosol] + sn-glycero-3-phosphoserine(1-) [cytosol] + hydron [cytosol] + phosphate [cytosol]
   Genes: JHIPOGAN_01874 and JHIPOGAN_01873 and JHIPOGAN_01871 and JHIPOGAN_01872

214. 2-Acyl-sn-glycero-3-phosphatidate (n-C12:0) transporter via facilitated diffusion (periplasm) (__Ecoli_panGEMs__2AGPA120tipp)
   2-dodecanoyl-sn-glycerol 3-phosphate [periplasm] → 2-dodecanoyl-sn-glycerol 3-phosphate [cytosol]
   Genes: JHIPOGAN_02532

215. 2-Acyl-sn-glycero-3-phosphoglycerol (n-C18:0) transporter via facilitated diffusion (periplasm) (__Ecoli_panGEMs__2AGPG180tipp)
   2-Acyl-sn-glycero-3-phosphoglycerol (n-C18:0) [periplasm] → 2-Acyl-sn-glycero-3-phosphoglycerol (n-C18:0) [cytosol]
   Genes: JHIPOGAN_02532

216. 2-Acyl-sn-glycero-3-phosphoglycerol (n-C14:1) transporter via facilitated diffusion (periplasm) (__Ecoli_panGEMs__2AGPG141tipp)
   2-Acyl-sn-glycero-3-phosphoglycerol (n-C14:1) [periplasm] → 2-Acyl-sn-glycero-3-phosphoglycerol (n-C14:1) [cytosol]
   Genes: JHIPOGAN_02532

217. 2-Acyl-sn-glycero-3-phosphoglycerol (n-C16:1) transporter via facilitated diffusion (periplasm) (__Ecoli_panGEMs__2AGPG161tipp)
   2-Acyl-sn-glycero-3-phosphoglycerol (n-C16:1) [periplasm] → 2-Acyl-sn-glycero-3-phosphoglycerol (n-C16:1) [cytosol]
   Genes: JHIPOGAN_02532

218. 2-Acyl-sn-glycero-3-phosphoglycerol (n-C18:1) transporter via facilitated diffusion (periplasm) (__Ecoli_panGEMs__2AGPG181tipp)
   2-Acyl-sn-glycero-3-phosphoglycerol (n-C18:1) [periplasm] → 2-Acyl-sn-glycero-3-phosphoglycerol (n-C18:1) [cytosol]
   Genes: JHIPOGAN_02532

219. Phosphatidylglycerol transport via ABC system (n-C16:1, periplasm) (__Ecoli_panGEMs__PG161abcpp)
   Phosphatidylglycerol (dihexadec-9-enoyl, n-C16:1) [cytosol] + ATP(4-) [cytosol] + H2O [cytosol] → Phosphatidylglycerol (dihexadec-9-enoyl, n-C16:1) [periplasm] + ADP(3-) [cytosol] + hydron [cytosol] + phosphate [cytosol]
   Genes: JHIPOGAN_05054

220. Phosphatidylglycerophosphate transport via ABC system (n-C12:0, periplasm) (__Ecoli_panGEMs__PGP120abcpp)
   Phosphatidylglycerophosphate (didodecanoyl, n-C12:0) [cytosol] + ATP(4-) [cytosol] + H2O [cytosol] → Phosphatidylglycerophosphate (didodecanoyl, n-C12:0) [periplasm] + ADP(3-) [cytosol] + hydron [cytosol] + phosphate [cytosol]
   Genes: JHIPOGAN_05054

221. Phosphatidylglycerophosphate transport via ABC system (n-C16:1, periplasm) (__Ecoli_panGEMs__PGP161abcpp)
   Phosphatidylglycerophosphate (dihexadec-9-enoyl, n-C16:1) [cytosol] + ATP(4-) [cytosol] + H2O [cytosol] → Phosphatidylglycerophosphate (dihexadec-9-enoyl, n-C16:1) [periplasm] + ADP(3-) [cytosol] + hydron [cytosol] + phosphate [cytosol]
   Genes: JHIPOGAN_05054

222. Phosphatidylglycerophosphate transport via ABC system (n-C18:1, periplasm) (__Ecoli_panGEMs__PGP181abcpp)
   Phosphatidylglycerophosphate (dioctadec-11-enoyl, n-C18:1) [cytosol] + ATP(4-) [cytosol] + H2O [cytosol] → Phosphatidylglycerophosphate (dioctadec-11-enoyl, n-C18:1) [periplasm] + ADP(3-) [cytosol] + hydron [cytosol] + phosphate [cytosol]
   Genes: JHIPOGAN_05054

223. Phosphatidate transport via ABC system (n-C12:0, periplasm) (__Ecoli_panGEMs__PA120abcpp)
   1,2-didodecanoyl-sn-glycerol 3-phosphate [cytosol] + ATP(4-) [cytosol] + H2O [cytosol] → 1,2-didodecanoyl-sn-glycerol 3-phosphate [periplasm] + ADP(3-) [cytosol] + hydron [cytosol] + phosphate [cytosol]
   Genes: JHIPOGAN_05054

224. phosphatidate transport via ABC system (n-C16:0, periplasm) (PA160abcpp)
   ATP(4-) [cytosol] + H2O [cytosol] + 1,2-dihexadecanoyl-sn-glycerol-3-phosphate(2-) [cytosol] → ADP(3-) [cytosol] + hydron [cytosol] + 1,2-dihexadecanoyl-sn-glycerol-3-phosphate(2-) [periplasm] + phosphate [cytosol]
   Genes: JHIPOGAN_05054

225. D-alanyl-D-alanine (DalaDala) transport via ABC system (periplasm) (ALAALAabcpp)
   D-alanyl-D-alanine zwitterion [periplasm] + ATP(4-) [cytosol] + H2O [cytosol] → ADP(3-) [cytosol] + D-alanyl-D-alanine zwitterion [cytosol] + hydron [cytosol] + phosphate [cytosol]
   Genes: (JHIPOGAN_01764 and JHIPOGAN_01766 and JHIPOGAN_01765 and JHIPOGAN_01768 and JHIPOGAN_01767) or (JHIPOGAN_03413 and JHIPOGAN_03412 and JHIPOGAN_03409 and JHIPOGAN_03411 and JHIPOGAN_03410)

226. sn-glycerol-3-phosphoethanolamine transport via ABC system (periplasm) (G3PEabcpp)
   ATP(4-) [cytosol] + glycerophosphatidylethanolamine [periplasm] + H2O [cytosol] → ADP(3-) [cytosol] + glycerophosphatidylethanolamine [cytosol] + hydron [cytosol] + phosphate [cytosol]
   Genes: JHIPOGAN_01874 and JHIPOGAN_01873 and JHIPOGAN_01871 and JHIPOGAN_01872

227. sn-glycerol-3-phosphocholine transport via ABC system (periplasm) (G3PCabcpp)
   ATP(4-) [cytosol] + choline alfoscerate [periplasm] + H2O [cytosol] → ADP(3-) [cytosol] + choline alfoscerate [cytosol] + hydron [cytosol] + phosphate [cytosol]
   Genes: JHIPOGAN_01874 and JHIPOGAN_01873 and JHIPOGAN_01871 and JHIPOGAN_01872

228. Phosphatidate transport via ABC system (n-C18:1, periplasm) (__Ecoli_panGEMs__PA181abcpp)
   1,2-dioctadec-11-enoyl-sn-glycerol 3-phosphate [cytosol] + ATP(4-) [cytosol] + H2O [cytosol] → 1,2-dioctadec-11-enoyl-sn-glycerol 3-phosphate [periplasm] + ADP(3-) [cytosol] + hydron [cytosol] + phosphate [cytosol]
   Genes: JHIPOGAN_05054

229. 1,2 diacylglycerol transport via flipping (periplasm to cytoplasm, n-C14:1) (12DGR141tipp)
   1,2-di-(7Z-tetradecenoyl)-sn-glycerol [periplasm] → 1,2-di-(7Z-tetradecenoyl)-sn-glycerol [cytosol]

230. L-Prolinylglycine (Pro-Gly) transport via ABC system (periplasm) (PROGLYabcpp)
   ATP(4-) [cytosol] + H2O [cytosol] + L-prolinylglycine zwitterion [periplasm] → ADP(3-) [cytosol] + hydron [cytosol] + phosphate [cytosol] + L-prolinylglycine zwitterion [cytosol]
   Genes: JHIPOGAN_01764 and JHIPOGAN_01766 and JHIPOGAN_01768 and JHIPOGAN_01767 and JHIPOGAN_01765

231. 2-Acyl-sn-glycero-3-phosphoglycerol (n-C14:0) transporter via facilitated diffusion (periplasm) (__Ecoli_panGEMs__2AGPG140tipp)
   2-Acyl-sn-glycero-3-phosphoglycerol (n-C14:0) [periplasm] → 2-Acyl-sn-glycero-3-phosphoglycerol (n-C14:0) [cytosol]
   Genes: JHIPOGAN_02532

232. 2-Acyl-sn-glycero-3-phosphoglycerol (n-C16:0) transporter via facilitated diffusion (periplasm) (__Ecoli_panGEMs__2AGPG160tipp)
   2-Acyl-sn-glycero-3-phosphoglycerol (n-C16:0) [periplasm] → 2-Acyl-sn-glycero-3-phosphoglycerol (n-C16:0) [cytosol]
   Genes: JHIPOGAN_02532

233. Phosphatidylglycerol transport via ABC system (n-C16:0, periplasm) (__Ecoli_panGEMs__PG160abcpp)
   Phosphatidylglycerol (dihexadecanoyl, n-C16:0) [cytosol] + ATP(4-) [cytosol] + H2O [cytosol] → Phosphatidylglycerol (dihexadecanoyl, n-C16:0) [periplasm] + ADP(3-) [cytosol] + hydron [cytosol] + phosphate [cytosol]
   Genes: JHIPOGAN_05054

234. Fructose transport via PEP:Pyr PTS (f6p generating) (periplasm) (FRUpts2pp)
   beta-D-fructofuranose [periplasm] + phosphonatoenolpyruvate [cytosol] → beta-D-fructofuranose 6-phosphate(2-) [cytosol] + pyruvate [cytosol]
   Genes: JHIPOGAN_03842 and JHIPOGAN_03841 and JHIPOGAN_04626 and JHIPOGAN_03843 and JHIPOGAN_04625

235. Phosphatidylglycerophosphate transport via ABC system (n-C14:0, periplasm) (__Ecoli_panGEMs__PGP140abcpp)
   Phosphatidylglycerophosphate (ditetradecanoyl, n-C14:0) [cytosol] + ATP(4-) [cytosol] + H2O [cytosol] → Phosphatidylglycerophosphate (ditetradecanoyl, n-C14:0) [periplasm] + ADP(3-) [cytosol] + hydron [cytosol] + phosphate [cytosol]
   Genes: JHIPOGAN_05054

236. Glucose-6-phosphate transport via phosphate antiport (periplasm) (G6Pt6_2pp)
   D-glucopyranose 6-phosphate(2-) [periplasm] + 2 phosphate [cytosol] → D-glucopyranose 6-phosphate(2-) [cytosol] + 2 phosphate [periplasm]
   Genes: JHIPOGAN_01633

237. (S)-Propane-1,2-diol facilitated transport (periplasm) (12PPDStpp)
   (S)-propane-1,2-diol [periplasm] ⇌ (S)-propane-1,2-diol [cytosol]

238. D-glucosamine transport via PEP:Pyr PTS (periplasm) (GAMptspp)
   2-ammonio-2-deoxy-D-glucopyranose [periplasm] + phosphonatoenolpyruvate [cytosol] → alpha-D-glucosamine 6-phosphate(1-) [cytosol] + pyruvate [cytosol]
   Genes: JHIPOGAN_04625 and JHIPOGAN_04626 and JHIPOGAN_03843 and JHIPOGAN_03841 and JHIPOGAN_03842

239. (R)-Propane-1,2-diol facilitated transport (periplasm) (12PPDRtpp)
   (R)-propane-1,2-diol [periplasm] ⇌ (R)-propane-1,2-diol [cytosol]

240. KDO(2)-lipid IV A transport via ABC system (periplasm) (K2L4Aabcpp)
   ATP(4-) [cytosol] + H2O [cytosol] + (KDO)2-lipid IVA(6-) [cytosol] → ADP(3-) [cytosol] + hydron [cytosol] + (KDO)2-lipid IVA(6-) [periplasm] + phosphate [cytosol]
   Genes: JHIPOGAN_05054

241. Fructose-6-phosphate transport via phosphate antiport (periplasm) (F6Pt6_2pp)
   beta-D-fructofuranose 6-phosphate(2-) [periplasm] + 2 phosphate [cytosol] → beta-D-fructofuranose 6-phosphate(2-) [cytosol] + 2 phosphate [periplasm]
   Genes: JHIPOGAN_01633

242. propanal transport via channel (periplasm) (PPALtpp)
   propanal [cytosol] ⇌ propanal [periplasm]

243. D-Glucosamine 6-phosphate transport via phosphate antiport (periplasm) (GAM6Pt6_2pp)
   alpha-D-glucosamine 6-phosphate(1-) [periplasm] + 2 phosphate [cytosol] → alpha-D-glucosamine 6-phosphate(1-) [cytosol] + 2 phosphate [periplasm]
   Genes: JHIPOGAN_01633